One subsystem of AGORA2 Enterococcus faecalis B 4 111, a genome-scale metabolic model of Enterococcus faecalis B 4 111, version 2.01: 3 reactions and 3 genes.

1. 4-Hydroxy-L-threonine synthase, EC 4.2.3.1
   H2O + O-Phospho-4-hydroxy-L-threonine -> 4-Hydroxy-L-threonine + phosphate  (cytosol)
   Genes: WOA_RS15125
   MetaNetX MNXR239

2. Erythronate 4-phosphate (4per) dehydrogenase, EC 1.1.1.290
   4-Phospho-D-erythronate + NAD+ <-> H+ + NADH + 2-Oxo-3-hydroxy-4-phosphobutanoate  (cytosol)
   Genes: 1169302.3.285_4.peg
   MetaNetX MNXR4160

3. Pyridoxal Kinase, EC 2.7.1.35
   ATP + Pyridoxal -> ADP + H+ + Pyridoxal 5-phosphate  (cytosol)
   Genes: 1169302.3.2108_12.peg
   Rhea 10227; KEGG R00174; MetaNetX MNXR103361

Genes: WOA_RS15125, 1169302.3.285_4.peg, 1169302.3.2108_12.peg

Subsystem: Vitamin B6 metabolism